KBase model GCF_000020625.1: Cysteine and methionine metabolism
Organism: Prosthecochloris aestuarii DSM 271
12 reactions and 11 genes.
The model file names no subsystems; reactions are grouped by the subsystem or pathway that their identifiers have in BiGG, VMH, KEGG or MetaCyc, so a group may be only a fragment of its pathway.

reaction | equation | compartment | EC | gene rule | PMID
acetyl-CoA:L-serine O-acetyltransferase | Acetyl-CoA + L-Serine → CoA + O-Acetyl-L-serine | cytosol | 2.3.1.30 | PAES_RS07740 | -
O3-acetyl-L-serine:hydrogen-sulfide 2-amino-2-carboxyethyltransferase | H2S + O-Acetyl-L-serine → Acetate + L-Cysteine | cytosol | 2.5.1.47, 2.5.1.65 | PAES_RS09995 | -
5-Methylthio-5-deoxy-D-ribose-1-phosphate ketol-isomerase | methylthioribose-1-phosphate ⇌ methylthioribulose-1-phosphate | cytosol | 5.3.1.23 | PAES_RS08305 | -
O4-succinyl-L-homoserine:hydrogen sulfide S-(3-amino-3-carboxypropyl)transferase | H2S + O-Succinyl-L-homoserine → Succinate + Homocysteine | cytosol | 2.5.1.-, 2.5.1.48 | PAES_RS03655 | -
5-Methyltetrahydropteroyltri-L-glutamate:L-homocysteine S-methyltransferase | Homocysteine + 5-Methyltetrahydropteroyltri-L-glutamate ⇌ L-Methionine + Tetrahydropteroyltri-L-glutamate | cytosol | 2.1.1.14 | PAES_RS06385 | -
ATP:L-methionine S-adenosyltransferase | H2O + ATP + L-Methionine → Phosphate + PPi + S-Adenosyl-L-methionine + H+ | cytosol | 2.5.1.6 | PAES_RS03435 or PAES_RS04030 | -
L-methionine:oxidized-thioredoxin S-oxidoreductase | H2O + L-Methionine + trdox ⇌ L-Methionine S-oxide + trdrd | cytosol | 1.8.4.13, 1.8.4.14 | PAES_RS06985 | -
O-acetyl-L-homoserine acetate-lyase (L-homocysteine forming) | H2S2O3 + O-Acetyl-L-homoserine + trdrd → Acetate + H+ + Sulfite + Homocysteine + trdox | cytosol | - | PAES_RS03655 | -
5-Methyltetrahydrofolate:L-homocysteine S-methyltransferase | Homocysteine + 5-Methyltetrahydrofolate ⇌ L-Methionine + Tetrahydrofolate | cytosol | 2.1.1.13 | PAES_RS09455 | -
S-Adenosyl-L-homocysteine hydrolase | H2O + S-Adenosyl-homocysteine ⇌ Homocysteine + Adenosine | cytosol | 3.3.1.1 | PAES_RS04025 | -
Acetyl-CoA:L-homoserine O-acetyltransferase | Acetyl-CoA + L-Homoserine → CoA + O-Acetyl-L-homoserine | cytosol | 2.3.1.31 | PAES_RS03660 | -
O-acetyl-L-homoserine:hydrogen sulfide S-(3-amino-3-carboxypropyl)transferase | H2S + O-Acetyl-L-homoserine → Acetate + Homocysteine | cytosol | 2.5.1.49, 4.2.99.10 | PAES_RS03655 | -

Genes: PAES_RS07740, PAES_RS09995, PAES_RS08305, PAES_RS03655, PAES_RS06385, PAES_RS03435, PAES_RS04030, PAES_RS06985, PAES_RS03660, PAES_RS09455, PAES_RS04025